Glyoxylate and dicarboxylate metabolism - Pseudonocardia sp. DSM 110487
KEGG pathway psds00630
Organism: Pseudonocardia sp. DSM 110487 (Prokaryotes > Bacteria > Actinomycetota > Pseudonocardia)
Projected from a reference pathway through KEGG orthologs, so not all of it need apply to this organism.
Only part of this genome's gene assignments is listed here.
Class: Metabolism > Carbohydrate metabolism

Propanoyl-CoA metabolism, propanoyl-CoA => succinyl-CoA (module M00741, complete in this genome):
Step 1: Propanoyl-CoA => (S)-Methylmalonyl-CoA. ATP + Propanoyl-CoA + HCO3- <=> ADP + Orthophosphate + (S)-Methylmalonyl-CoA (R01859, EC 6.4.1.3). Catalysed by acetyl-CoA/propionyl-CoA/long-chain acyl-CoA carboxylase, biotin carboxylase, biotin carboxyl carrier protein: K1T35_42190; acetyl-CoA/propionyl-CoA carboxylase carboxyl transferase subunit: K1T35_34840; propionyl-CoA/long-chain acyl-CoA carboxylase carboxyl transferase subunit: K1T35_42100.
Step 2: (S)-Methylmalonyl-CoA => (R)-Methylmalonyl-CoA. (R)-Methylmalonyl-CoA <=> (S)-Methylmalonyl-CoA (R02765, EC 5.1.99.1). Catalysed by methylmalonyl-CoA/ethylmalonyl-CoA epimerase: mce (K1T35_40625).
Step 3: (R)-Methylmalonyl-CoA <=> Succinyl-CoA (R00833, EC 5.4.99.2). Catalysed by methylmalonyl-CoA mutase: scpA (K1T35_24885), K1T35_24890.

Glyoxylate cycle (module M00012, partly present):
Step 1: Acetyl-CoA + Oxaloacetate <=> Citrate. Citrate + CoA <=> Acetyl-CoA + H2O + Oxaloacetate (R00351, EC 2.3.3.1). Catalysed by citrate synthase: K1T35_03455, K1T35_03470, K1T35_27780, K1T35_32905.
Step 2: Citrate <=> cis-Aconitate. Citrate <=> cis-Aconitate + H2O (R01325, EC 4.2.1.3). Catalysed by aconitate hydratase A / 2-methylisocitrate dehydratase: K1T35_23325, K1T35_41460.
Step 3: cis-Aconitate <=> Isocitrate. Isocitrate <=> cis-Aconitate + H2O (R01900, EC 4.2.1.3). Catalysed by aconitate hydratase A / 2-methylisocitrate dehydratase: K1T35_23325, K1T35_41460.
Step 4: Isocitrate => Glyoxylate. Reaction R00479.
Step 5: Acetyl-CoA + Glyoxylate <=> (S)-Malate. (S)-Malate + CoA <=> Acetyl-CoA + H2O + Glyoxylate (R00472, EC 2.3.3.9). Catalysed by malate synthase: K1T35_09000.
Step 6: (S)-Malate <=> Oxaloacetate. (S)-Malate + NAD+ <=> Oxaloacetate + NADH + H+ (R00342, EC 1.1.1.37). Catalysed by malate dehydrogenase: K1T35_33640.

Further reactions:
  Acetyl-CoA => Acetoacetyl-CoA. 2 Acetyl-CoA <=> CoA + Acetoacetyl-CoA (R00238, EC 2.3.1.9). Catalysed by acetyl-CoA C-acetyltransferase: K1T35_03590, K1T35_04845, K1T35_06360, K1T35_17825, K1T35_40620, K1T35_45755, K1T35_45880.
  Acetoacetyl-CoA => (R)-3-Hydroxybutanoyl-CoA. (R)-3-Hydroxybutanoyl-CoA + NADP+ <=> Acetoacetyl-CoA + NADPH + H+ (R01977, EC 1.1.1.36). Catalysed by acetoacetyl-CoA reductase: K1T35_17820.
  (2S)-Ethylmalonyl-CoA <=> (2R)-Ethylmalonyl-CoA (R09979, EC 5.1.99.1). Catalysed by methylmalonyl-CoA/ethylmalonyl-CoA epimerase: mce.
  (2R)-Ethylmalonyl-CoA <=> (2S)-Methylsuccinyl-CoA (R09292, EC 5.4.99.63). Catalysed by ethylmalonyl-CoA mutase: K1T35_40750.
  2-Phosphoglycolate => Glycolate. 2-Phosphoglycolate + H2O <=> Glycolate + Orthophosphate (R01334, EC 3.1.3.18). Catalysed by phosphoglycolate phosphatase: K1T35_39040.
  Glycolate + Oxygen <=> Glyoxylate + Hydrogen peroxide (R00475, EC 1.1.3.15). Catalysed by glycolate dehydrogenase FAD-linked subunit: K1T35_08995, K1T35_13065, K1T35_38860; glycolate dehydrogenase FAD-binding subunit: K1T35_08990; glycolate dehydrogenase iron-sulfur subunit: K1T35_08985.
  Glyoxylate + L-Glutamate => 2-Oxoglutarate + Glycine. Glycine + 2-Oxoglutarate <=> Glyoxylate + L-Glutamate (R00372, EC 2.6.1.44). Catalysed by alanine-glyoxylate transaminase / serine-glyoxylate transaminase / serine-pyruvate transaminase: K1T35_03760.
  Glyoxylate => Glycine. L-Alanine + Glyoxylate <=> Pyruvate + Glycine (R00369, EC 2.6.1.44). Catalysed by alanine-glyoxylate transaminase / serine-glyoxylate transaminase / serine-pyruvate transaminase: K1T35_03760.
  Glycine => L-Serine. 5,10-Methylenetetrahydrofolate + Glycine + H2O <=> Tetrahydrofolate + L-Serine (R00945, EC 2.1.2.1). Catalysed by glycine hydroxymethyltransferase: K1T35_07085, K1T35_40865.
  L-Serine + Glyoxylate <=> Hydroxypyruvate + Glycine (R00588, EC 2.6.1.45). Catalysed by alanine-glyoxylate transaminase / serine-glyoxylate transaminase / serine-pyruvate transaminase: K1T35_03760.
  Glycine => Ammonia. Glycine + Tetrahydrofolate + NAD+ <=> 5,10-Methylenetetrahydrofolate + Ammonia + CO2 + NADH + H+ (R01221, EC 1.4.1.27). Catalysed by glycine cleavage system P protein (glycine dehydrogenase): gcvP (K1T35_24520); dihydrolipoyl dehydrogenase: lpdA (K1T35_17835), lpdA (K1T35_24235), lpdA (K1T35_29380); glycine cleavage system T protein (aminomethyltransferase): gcvT (K1T35_29360); glycine cleavage system H protein: gcvH (K1T35_24555).
  Glyoxylate => 2-Hydroxy-3-oxopropanoate. 2 Glyoxylate <=> 2-Hydroxy-3-oxopropanoate + CO2 (R00013, EC 4.1.1.47). Catalysed by tartronate-semialdehyde synthase: gcl (K1T35_02100), gcl (K1T35_26460).
  Formate <=> CO2. Formate + NAD+ <=> H+ + CO2 + NADH (R00519, EC 1.17.1.9). Catalysed by formate dehydrogenase: K1T35_44080; formate dehydrogenase major subunit: fdhF (K1T35_12580), K1T35_30530, fdhF (K1T35_39360); formate dehydrogenase subunit delta: K1T35_12575.
  Oxalyl-CoA => Formyl-CoA. Oxalyl-CoA <=> Formyl-CoA + CO2 (R01908, EC 4.1.1.8). Catalysed by oxalyl-CoA decarboxylase: oxc (K1T35_35895).
  Formyl-CoA => Oxalyl-CoA + Formate. Formyl-CoA + Oxalate <=> Formate + Oxalyl-CoA (R07290, EC 2.8.3.16). Catalysed by formyl-CoA transferase: frc (K1T35_02075).
  2-Oxoglutarate + Glyoxylate => 2-Hydroxy-3-oxoadipate. 2-Hydroxy-3-oxoadipate + CO2 <=> 2-Oxoglutarate + Glyoxylate (R00474, EC 2.2.1.5). Catalysed by multifunctional 2-oxoglutarate metabolism enzyme: K1T35_41415.
  Glycolate => Glyoxylate. Glycolate + Acceptor <=> Glyoxylate + Reduced acceptor (R00476, EC 1.1.99.14). Catalysed by glycolate dehydrogenase FAD-linked subunit: K1T35_08995, K1T35_13065, K1T35_38860; glycolate dehydrogenase FAD-binding subunit: K1T35_08990; glycolate dehydrogenase iron-sulfur subunit: K1T35_08985.
  L-Glutamate => L-Glutamine. ATP + L-Glutamate + Ammonia <=> ADP + Orthophosphate + L-Glutamine (R00253, EC 6.3.1.2). Catalysed by glutamine synthetase: glnA (K1T35_20535), glnT (K1T35_20945), K1T35_21090, K1T35_24695, K1T35_27675, glnA (K1T35_29450), glnA (K1T35_33710), K1T35_35675.
  Hydroxypyruvate <=> 2-Hydroxy-3-oxopropanoate (R01394, EC 5.3.1.22). Catalysed by hydroxypyruvate isomerase: K1T35_02110, K1T35_26470, K1T35_34420.
  D-Glycerate <=> 2-Hydroxy-3-oxopropanoate. D-Glycerate + NAD+ <=> 2-Hydroxy-3-oxopropanoate + NADH + H+ (R01745, EC 1.1.1.60). Catalysed by 2-hydroxy-3-oxopropionate reductase: K1T35_02105, K1T35_12335, K1T35_26465.
  D-Glycerate <=> 2-Hydroxy-3-oxopropanoate. D-Glycerate + NADP+ <=> 2-Hydroxy-3-oxopropanoate + NADPH + H+ (R01747, EC 1.1.1.60). Catalysed by 2-hydroxy-3-oxopropionate reductase: K1T35_02105, K1T35_12335, K1T35_26465.
  D-Glycerate => 2-Phospho-D-glycerate. D-Glycerate + ATP <=> 2-Phospho-D-glycerate + ADP (R08572, EC 2.7.1.165). Catalysed by glycerate 2-kinase: K1T35_29300.
  Acetate => Acetyl-CoA. ATP + Acetate + CoA <=> AMP + Diphosphate + Acetyl-CoA (R00235, EC 6.2.1.1). Catalysed by acetyl-CoA synthetase: acs (K1T35_02030), K1T35_31075.
  4-Hydroxy-2-oxoglutarate <=> Pyruvate + Glyoxylate (R00470, EC 4.1.3.42). Catalysed by 2-dehydro-3-deoxyphosphogluconate aldolase / (4S)-4-hydroxy-2-oxoglutarate aldolase: eda (K1T35_15210), K1T35_18210, K1T35_25525.
  N-Formylderivatives => Formate. Formamide + H2O <=> Formate + Ammonia (R00524, EC 3.5.1.49). Catalysed by formamidase: K1T35_08405, K1T35_20670.
  N-Formylderivatives => Formate. 10-Formyltetrahydrofolate + H2O <=> Formate + Tetrahydrofolate (R00944, EC 3.5.1.10). Catalysed by formyltetrahydrofolate deformylase: purU (K1T35_03295), purU (K1T35_20815), purU (K1T35_34355).
  N-Formylderivatives => Formate. L-Formylkynurenine + H2O <=> Formate + L-Kynurenine (R01959, EC 3.5.1.9). Catalysed by arylformamidase: K1T35_21155.
  meso-Tartaric acid <=> 2-Hydroxy-3-oxosuccinate. meso-Tartaric acid + NAD+ <=> 2-Hydroxy-3-oxosuccinate + NADH + H+ (R02545, EC 1.1.1.93). Catalysed by tartrate dehydrogenase/decarboxylase / D-malate dehydrogenase: K1T35_08870, K1T35_13060.
  (R,R)-Tartaric acid <=> 2-Hydroxy-3-oxosuccinate. (R,R)-Tartaric acid + NAD+ <=> 2-Hydroxy-3-oxosuccinate + NADH + H+ (R06180, EC 1.1.1.93). Catalysed by tartrate dehydrogenase/decarboxylase / D-malate dehydrogenase: K1T35_08870, K1T35_13060.

Modules complete in this genome:
  Propanoyl-CoA metabolism, propanoyl-CoA => succinyl-CoA (M00741)
  Glycine cleavage system (M00621)
